Organism: Mus musculus
Category: Metabolite Pathway / Metabolic
Propagated by homology from PW035517

## Summary
A triglyceride (TG, triacylglycerol, TAG, or triacylglyceride) is an ester derived from glycerol and three fatty acids. Triglycerides are the main constituents of body fat in humans and other animals, as well as vegetable fat. They are also present in the blood to enable the bidirectional transference of adipose fat and blood glucose from the liver, and are a major component of human skin oils. (Wikipedia) De novo biosynthesis of triglycerides is also known as the phosphatidic acid pathway, and it is mainly associated with the liver and adipose tissue. All membrane-localized enzymes are coloured dark green in the image. First, dihydroxyacetone phosphate (or glycerone phosphate) from glycolysis is used by the cytosolic enzyme glycerol-3-phosphate dehydrogenase [NAD(+)] to synthesize sn-glycerol 3-phosphate. Second, the mitochondrial outer membrane enzyme glycerol-3-phosphate acyltransferase esterifies an acyl-group to the sn-1 position of sn-glycerol 3-phosphate to form 1-acyl-sn-glycerol 3-phosphate (lysophosphatidic acid or LPA). The next three steps are localized to the endoplasmic reticulum membrane. The enzyme 1-acyl-sn-glycerol-3-phosphate acyltransferase converts LPA into phosphatidic acid (1,2-diacyl-sn-glycerol 3-phosphate) by esterifying an acyl-group to the sn-2 position of the glycerol backbone. Next, magnesium-dependent phosphatidate phosphatase catalyzes the conversion of phosphatidic acid into diacylglycerol. Last, the enzyme diacylglycerol O-acyltransferase synthesizes triacylglycerol from diacylglycerol and a fatty acyl-CoA.

## Proteins
Glycerol-3-phosphate dehydrogenase [NAD(+)], cytoplasmic (Gpd1, P13707); Glycerol-3-phosphate dehydrogenase [NAD(+)], cytoplasmic (Gpd1, Q5DTS5); Glycerol-3-phosphate acyltransferase; 1-acyl-sn-glycerol-3-phosphate acyltransferase

## Genes in the diagram
Gpam, Agpat1, Lpin1, Dgat1

## Metabolites
Coenzyme A; DG(20:2(11Z,14Z)/18:2(9Z,12Z)/0:0); Dihydroxyacetone phosphate; Docosahexaenoyl-CoA; Eicosadienoyl-CoA; Glycerol 3-phosphate; Hydrogen Ion; Linoleoyl-CoA; LysoPA(20:2(11Z,14Z)/0:0); NAD; NADH; PA(20:2(11Z,14Z)/18:2(9Z,12Z)); Phosphate; TG(20:2(11Z,14Z)/18:2(9Z,12Z)/22:6(4Z,7Z,10Z,13Z,16Z,19Z)); Water

## Reactions among these elements
1. Dihydroxyacetone phosphate + NADH => Glycerol 3-phosphate + NAD; catalyst: Glycerol-3-phosphate dehydrogenase [NAD(+)], cytoplasmic (Gpd1)
2. Eicosadienoyl-CoA + Glycerol 3-phosphate => Coenzyme A + LysoPA(20:2(11Z,14Z)/0:0); catalyst: Glycerol-3-phosphate acyltransferase (Gpam)
3. LysoPA(20:2(11Z,14Z)/0:0) + Linoleoyl-CoA => Coenzyme A + PA(20:2(11Z,14Z)/18:2(9Z,12Z)); catalyst: 1-Acyl-sn-glycerol-3-phosphate acyltransferase
4. PA(20:2(11Z,14Z)/18:2(9Z,12Z)) + Water => DG(20:2(11Z,14Z)/18:2(9Z,12Z)/0:0) + Phosphate; catalyst: Phosphatidate phosphatase
5. DG(20:2(11Z,14Z)/18:2(9Z,12Z)/0:0) + Docosahexaenoyl-CoA => TG(20:2(11Z,14Z)/18:2(9Z,12Z)/22:6(4Z,7Z,10Z,13Z,16Z,19Z)) + Coenzyme A; catalyst: Diacylglycerol O-acyltransferase

## References
PMID 3027100, PMID 3755721, PMID 3015943, PMID 1721057, PMID 16682971, PMID 16141072, PMID 9299423, PMID 14656967, PMID 15367102, PMID 11792863, PMID 11138012, PMID 9789033

Pathway: De Novo Triacylglycerol Biosynthesis TG(20:2(11Z,14Z)/18:2(9Z,12Z)/22:6(4Z,7Z,10Z,13Z,16Z,19Z)) (SMP0141098, PW142766)